A KEGG organism pathway
Organism: Kribbella qitaiheensis (Prokaryotes > Bacteria > Actinomycetota > Kribbella) (part 4 of 8)
Projected from a reference pathway through KEGG orthologs, so not all of it need apply to this organism.

Reaction sequence 55
5) 4-Fumarylacetoacetate <=> Acetoacetate + Fumarate. Acetoacetate + Fumarate <=> 4-Fumarylacetoacetate + H2O (R01364, EC 3.7.1.2). Catalysed by fumarylacetoacetase: fahA (F1D05_28750).

Reaction sequence 56 (genes listed for only part of it)
1) L-Valine <=> 3-Methyl-2-oxobutanoic acid. Reaction R01214 (F1D05_06745, F1D05_09385), as in step 5 of reaction sequence 44.
2) 3-Methyl-2-oxobutanoic acid <=> 2-Dehydropantoate. 5,10-Methylenetetrahydrofolate + 3-Methyl-2-oxobutanoic acid + H2O <=> Tetrahydrofolate + 2-Dehydropantoate (R01226, EC 2.1.2.11). Catalysed by 3-methyl-2-oxobutanoate hydroxymethyltransferase: panB (F1D05_33210).
3) 2-Dehydropantoate <=> (R)-Pantoate. (R)-Pantoate + NADP+ <=> 2-Dehydropantoate + NADPH + H+ (R02472, EC 1.1.1.169). Catalysed by 2-dehydropantoate 2-reductase: F1D05_08535, F1D05_29190.
4) New starting compound: L-Aspartate <=> beta-Alanine. Reaction R00489. No gene is listed for this step.
5) (R)-Pantoate + beta-Alanine <=> Pantothenate. ATP + (R)-Pantoate + beta-Alanine <=> AMP + Diphosphate + Pantothenate (R02473, EC 6.3.2.1). Catalysed by pantoate--beta-alanine ligase: F1D05_17015.

Reaction sequence 57 (genes listed for only part of it)
1) GTP <=> (8S)-3',8-Cyclo-7,8-dihydroguanosine 5'-triphosphate. GTP + S-Adenosyl-L-methionine + Reduced acceptor <=> (8S)-3',8-Cyclo-7,8-dihydroguanosine 5'-triphosphate + 5'-Deoxyadenosine + L-Methionine + Acceptor (R09394, EC 4.1.99.22). Catalysed by GTP 3',8-cyclase: moaA (F1D05_37040).
2) (8S)-3',8-Cyclo-7,8-dihydroguanosine 5'-triphosphate <=> Precursor Z. (8S)-3',8-Cyclo-7,8-dihydroguanosine 5'-triphosphate + H2O <=> Precursor Z + Diphosphate (R11372, EC 4.6.1.17). Catalysed by cyclic pyranopterin monophosphate synthase: moaC (F1D05_13360).
3) Precursor Z <=> Molybdopterin. Precursor Z + 2 Thiocarboxy-[sulfur-carrier protein] <=> Molybdopterin + 2 Sulfur-carrier protein (R09395, EC 2.8.1.12). Catalysed by molybdopterin synthase catalytic subunit: F1D05_10990.
4) Molybdopterin <=> Adenylated molybdopterin. Reaction R09726. No gene is listed for this step.
5) Adenylated molybdopterin <=> Molybdoenzyme molybdenum cofactor. Adenylated molybdopterin + Molybdate <=> Molybdoenzyme molybdenum cofactor + AMP + H2O (R09735, EC 2.10.1.1). Catalysed by molybdopterin molybdotransferase: F1D05_13365.

Reaction sequence 58 (genes listed for only part of it)
1) D-Fructose 6-phosphate <=> D-Glucosamine 6-phosphate. L-Glutamine + D-Fructose 6-phosphate <=> L-Glutamate + D-Glucosamine 6-phosphate (R00768, EC 2.6.1.16). Catalysed by glutamine---fructose-6-phosphate transaminase (isomerizing): glmS (F1D05_07400), F1D05_18420, F1D05_30425.
2) D-Glucosamine 6-phosphate <=> alpha-D-Glucosamine 1-phosphate. Reaction R02060. No gene is listed for this step.
3) alpha-D-Glucosamine 1-phosphate <=> N-Acetyl-alpha-D-glucosamine 1-phosphate. Acetyl-CoA + alpha-D-Glucosamine 1-phosphate <=> CoA + N-Acetyl-alpha-D-glucosamine 1-phosphate (R05332, EC 2.3.1.157). Catalysed by bifunctional UDP-N-acetylglucosamine pyrophosphorylase / glucosamine-1-phosphate N-acetyltransferase: glmU (F1D05_12795).
4) N-Acetyl-alpha-D-glucosamine 1-phosphate <=> UDP-N-acetyl-alpha-D-glucosamine. UTP + N-Acetyl-alpha-D-glucosamine 1-phosphate <=> Diphosphate + UDP-N-acetyl-alpha-D-glucosamine (R00416, EC 2.7.7.23). Catalysed by bifunctional UDP-N-acetylglucosamine pyrophosphorylase / glucosamine-1-phosphate N-acetyltransferase: glmU.
5) UDP-N-acetyl-alpha-D-glucosamine <=> UDP-N-acetyl-3-(1-carboxyvinyl)-D-glucosamine. Phosphoenolpyruvate + UDP-N-acetyl-alpha-D-glucosamine <=> UDP-N-acetyl-3-(1-carboxyvinyl)-D-glucosamine + Orthophosphate (R00660, EC 2.5.1.7). Catalysed by UDP-N-acetylglucosamine 1-carboxyvinyltransferase: murA (F1D05_07530), F1D05_32425.
6) UDP-N-acetyl-3-(1-carboxyvinyl)-D-glucosamine <=> UDP-N-acetylmuramate. Reaction R03191 or R03192. No gene is listed for this step.

Reaction sequence 59 (genes listed for only part of it)
1) L-Glutamate + L-Cysteine <=> gamma-L-Glutamyl-L-cysteine. ATP + L-Glutamate + L-Cysteine <=> ADP + Orthophosphate + gamma-L-Glutamyl-L-cysteine (R00894, EC 6.3.2.2). Catalysed by glutamate---cysteine ligase: F1D05_08740; glutamate---cysteine ligase / carboxylate-amine ligase: F1D05_00025, F1D05_37900.
2) New starting compound: L-Histidine <=> Hercynine. L-Histidine + 3 S-Adenosyl-L-methionine + H+ <=> Hercynine + 3 S-Adenosyl-L-homocysteine (R01169, EC 2.1.1.44). Catalysed by L-histidine Nalpha-methyltransferase: egtD (F1D05_08725).
3) gamma-L-Glutamyl-L-cysteine + Hercynine <=> gamma-L-Glutamyl-S-(hercyn-2-yl)-L-cysteine S-oxide. Hercynine + gamma-L-Glutamyl-L-cysteine + Oxygen <=> gamma-L-Glutamyl-S-(hercyn-2-yl)-L-cysteine S-oxide + H2O (R11013, EC 1.14.99.50). Catalysed by gamma-glutamyl hercynylcysteine S-oxide synthase: F1D05_08735.
4) gamma-L-Glutamyl-S-(hercyn-2-yl)-L-cysteine S-oxide <=> S-(Hercyn-2-yl)-L-cysteine S-oxide. gamma-L-Glutamyl-S-(hercyn-2-yl)-L-cysteine S-oxide + H2O <=> S-(Hercyn-2-yl)-L-cysteine S-oxide + L-Glutamate (R11021, EC 3.5.1.118). Catalysed by gamma-glutamyl hercynylcysteine S-oxide hydrolase: egtC (F1D05_08730).
5) S-(Hercyn-2-yl)-L-cysteine S-oxide <=> Ergothioneine. Reaction R11023. No gene is listed for this step.

Reaction sequence 60
1) Chorismate <=> Prephenate (R01715, EC 5.4.99.5). Catalysed by chorismate mutase: aroH (F1D05_03140).
2) Prephenate <=> Phenylpyruvate. Prephenate <=> Phenylpyruvate + H2O + CO2 (R01373, EC 4.2.1.51). Catalysed by prephenate dehydratase: F1D05_31455.
3) Phenylpyruvate <=> L-Phenylalanine. L-Phenylalanine + 2-Oxoglutarate <=> Phenylpyruvate + L-Glutamate (R00694, EC 2.6.1.1, 2.6.1.9). Catalysed by aspartate aminotransferase: F1D05_02790, F1D05_15540; histidinol-phosphate aminotransferase: hisC, F1D05_21685, F1D05_35055.

Reaction sequence 61 (genes listed for only part of it)
1) L-Glutamate <=> 4-Aminobutanoate. Reaction R00261. No gene is listed for this step.
2) 4-Aminobutanoate <=> Succinate semialdehyde. 4-Aminobutanoate + 2-Oxoglutarate <=> Succinate semialdehyde + L-Glutamate (R01648, EC 2.6.1.19). Catalysed by 4-aminobutyrate aminotransferase: F1D05_05950; 4-aminobutyrate aminotransferase / (S)-3-amino-2-methylpropionate transaminase / 5-aminovalerate transaminase: gabT (F1D05_28965).
3) Succinate semialdehyde <=> Succinate. Succinate semialdehyde + NAD+ + H2O <=> Succinate + NADH + H+ (R00713, EC 1.2.1.16). Catalysed by succinate-semialdehyde dehydrogenase / glutarate-semialdehyde dehydrogenase: F1D05_14735, F1D05_17370. Alternatively: Succinate semialdehyde + NADP+ + H2O <=> Succinate + NADPH + H+ (R00714, EC 1.2.1.16, 1.2.1.79). Catalysed by succinate-semialdehyde dehydrogenase / glutarate-semialdehyde dehydrogenase: F1D05_14735, F1D05_17370.

Reaction sequence 62 (genes listed for only part of it)
1) L-Methionine <=> S-Adenosyl-L-methionine. Orthophosphate + Diphosphate + S-Adenosyl-L-methionine <=> ATP + L-Methionine + H2O (R00177, EC 2.5.1.6). Catalysed by S-adenosylmethionine synthetase: F1D05_00770, F1D05_17755.
2) S-Adenosyl-L-methionine <=> S-Adenosyl-L-homocysteine. Reaction R04858. No gene is listed for this step.
3) S-Adenosyl-L-homocysteine <=> L-Homocysteine. S-Adenosyl-L-homocysteine + H2O <=> Adenosine + L-Homocysteine (R00192, EC 3.13.2.1). Catalysed by adenosylhomocysteinase: F1D05_27535.
4) L-Serine + L-Homocysteine <=> L-Cystathionine. Reaction R01290 (F1D05_12590), as in step 1 of reaction sequence 28.

Reaction sequence 63 (genes listed for only part of it)
1) IMP <=> N6-(1,2-Dicarboxyethyl)-AMP. GTP + IMP + L-Aspartate <=> GDP + Orthophosphate + N6-(1,2-Dicarboxyethyl)-AMP (R01135, EC 6.3.4.4). Catalysed by adenylosuccinate synthase: F1D05_18360.
2) N6-(1,2-Dicarboxyethyl)-AMP <=> AMP. Reaction R01083. No gene is listed for this step.
3) AMP <=> ADP. ATP + AMP <=> 2 ADP (R00127, EC 2.7.4.3). Catalysed by adenylate kinase: F1D05_13510, F1D05_15200.
4) ADP <=> ATP. ATP + NDP <=> ADP + Nucleoside triphosphate (R00331, EC 2.7.4.6). Catalysed by nucleoside-diphosphate kinase: F1D05_31340.

Reaction sequence 64 (genes listed for only part of it)
1) Tetrahydrofolate <=> 5,10-Methylenetetrahydrofolate. 5,10-Methylenetetrahydrofolate + Glycine + H2O <=> Tetrahydrofolate + L-Serine (R00945, EC 2.1.2.1). Catalysed by glycine hydroxymethyltransferase: F1D05_05490.
2) 5,10-Methylenetetrahydrofolate <=> 5,10-Methenyltetrahydrofolate. 5,10-Methylenetetrahydrofolate + NADP+ <=> 5,10-Methenyltetrahydrofolate + NADPH (R01220, EC 1.5.1.5). Catalysed by methylenetetrahydrofolate dehydrogenase (NADP+) / methenyltetrahydrofolate cyclohydrolase: F1D05_03135.
3) 5,10-Methenyltetrahydrofolate <=> 10-Formyltetrahydrofolate. 5,10-Methenyltetrahydrofolate + H2O <=> 10-Formyltetrahydrofolate + H+ (R01655, EC 3.5.4.9). Catalysed by methylenetetrahydrofolate dehydrogenase (NADP+) / methenyltetrahydrofolate cyclohydrolase: F1D05_03135.
4) 10-Formyltetrahydrofolate <=> Tetrahydrofolate. Reaction R00943. No gene is listed for this step.

Reaction sequence 65 (genes listed for only part of it)
1) L-Histidine <=> Urocanate. L-Histidine <=> Urocanate + Ammonia (R01168, EC 4.3.1.3). Catalysed by histidine ammonia-lyase: hutH (F1D05_18720), F1D05_18760, F1D05_24500.
2) Urocanate <=> 4-Imidazolone-5-propanoate. 4-Imidazolone-5-propanoate <=> Urocanate + H2O (R02914, EC 4.2.1.49). Catalysed by urocanate hydratase: F1D05_18715.
3) 4-Imidazolone-5-propanoate <=> N-Formimino-L-glutamate. 4-Imidazolone-5-propanoate + H2O <=> N-Formimino-L-glutamate (R02288, EC 3.5.2.7). Catalysed by imidazolonepropionase: F1D05_18680.
4) N-Formimino-L-glutamate <=> N-Formyl-L-glutamate. Reaction R02286. No gene is listed for this step.
5) N-Formyl-L-glutamate <=> L-Glutamate. Reaction R00525. No gene is listed for this step.

Reaction sequence 66
1) Propanoyl-CoA <=> (S)-Methylmalonyl-CoA. ATP + Propanoyl-CoA + HCO3- <=> ADP + Orthophosphate + (S)-Methylmalonyl-CoA (R01859, EC 6.4.1.3). Catalysed by acetyl-CoA/propionyl-CoA/long-chain acyl-CoA carboxylase, biotin carboxylase, biotin carboxyl carrier protein: F1D05_26925; acetyl-CoA/propionyl-CoA carboxylase carboxyl transferase subunit: F1D05_32935; propionyl-CoA/long-chain acyl-CoA carboxylase carboxyl transferase subunit: F1D05_27115.
2) (S)-Methylmalonyl-CoA <=> (R)-Methylmalonyl-CoA. (R)-Methylmalonyl-CoA <=> (S)-Methylmalonyl-CoA (R02765, EC 5.1.99.1). Catalysed by methylmalonyl-CoA/ethylmalonyl-CoA epimerase: mce (F1D05_07265).
3) (R)-Methylmalonyl-CoA <=> Succinyl-CoA (R00833, EC 5.4.99.2). Catalysed by methylmalonyl-CoA mutase, N-terminal domain: F1D05_26570.

Reaction sequence 67 (genes listed for only part of it)
1) Pyruvate <=> (R)-2-Methylmalate. Reaction R07399. No gene is listed for this step.
2) (R)-2-Methylmalate <=> 2-Methylmaleate. (R)-2-Methylmalate <=> 2-Methylmaleate + H2O (R03896, EC 4.2.1.35). Catalysed by 3-isopropylmalate/(R)-2-methylmalate dehydratase large subunit: leuC; 3-isopropylmalate/(R)-2-methylmalate dehydratase small subunit: leuD.
3) 2-Methylmaleate <=> D-erythro-3-Methylmalate. 2-Methylmaleate + H2O <=> D-erythro-3-Methylmalate (R03898, EC 4.2.1.35). Catalysed by 3-isopropylmalate/(R)-2-methylmalate dehydratase large subunit: leuC; 3-isopropylmalate/(R)-2-methylmalate dehydratase small subunit: leuD.
4) D-erythro-3-Methylmalate <=> 2-Oxobutanoate. 2-Oxobutanoate + CO2 + NADH + H+ <=> D-erythro-3-Methylmalate + NAD+ (R00994, EC 1.1.1.85). Catalysed by 3-isopropylmalate dehydrogenase: F1D05_06750.

Reaction sequence 68 (genes listed for only part of it)
1) Glycine + Lipoylprotein <=> [Protein]-S8-aminomethyldihydrolipoyllysine + CO2. Reaction R03425. No gene is listed for this step.
2) [Protein]-S8-aminomethyldihydrolipoyllysine + Tetrahydrofolate <=> Dihydrolipoylprotein + 5,10-Methylenetetrahydrofolate + Ammonia (R04125, EC 2.1.2.10). Catalysed by glycine cleavage system T protein (aminomethyltransferase): gcvT (F1D05_33875).
3) Dihydrolipoylprotein <=> Lipoylprotein. Dihydrolipoylprotein + NAD+ <=> Lipoylprotein + NADH + H+ (R03815, EC 1.8.1.4). Catalysed by dihydrolipoyl dehydrogenase: lpdA.
4) From the substrate of step 2: Glycine + Tetrahydrofolate <=> Ammonia + 5,10-Methylenetetrahydrofolate. Glycine + Tetrahydrofolate + NAD+ <=> 5,10-Methylenetetrahydrofolate + Ammonia + CO2 + NADH + H+ (R01221, EC 1.4.1.27). Catalysed by dihydrolipoyl dehydrogenase: lpdA; glycine cleavage system T protein (aminomethyltransferase): gcvT; glycine cleavage system H protein: gcvH (F1D05_36455).

Reaction sequence 69 (genes listed for only part of it)
1) D-Galactose <=> alpha-D-Galactose (R10619, EC 5.1.3.3). Catalysed by aldose 1-epimerase: F1D05_08445, F1D05_16465.
2) alpha-D-Galactose <=> alpha-D-Galactose 1-phosphate. ATP + alpha-D-Galactose <=> ADP + alpha-D-Galactose 1-phosphate (R01092, EC 2.7.1.6). Catalysed by galactokinase: galK (F1D05_26295).
3) alpha-D-Galactose 1-phosphate + UDP-glucose <=> UDP-alpha-D-galactose + D-Glucose 1-phosphate. Reaction R00955. No gene is listed for this step.
4) UDP-alpha-D-galactose <=> UDP-glucose. UDP-glucose <=> UDP-alpha-D-galactose (R00291, EC 5.1.3.2). Catalysed by UDP-glucose 4-epimerase: F1D05_16635, galE (F1D05_27320).

Reaction sequence 70
1) Nitrate <=> Nitrite. Nitrite + Acceptor + H2O <=> Nitrate + Reduced acceptor (R00798, EC 1.7.99.-). Catalysed by nitrate reductase / nitrite oxidoreductase, alpha subunit: F1D05_02495; nitrate reductase gamma subunit: narI (F1D05_02480). Alternatively: Nitrate + Hydroquinone <=> Nitrite + Quinone + H2O (R09497, EC 1.7.5.1). Catalysed by nitrate reductase / nitrite oxidoreductase, alpha subunit: F1D05_02495; nitrate reductase gamma subunit: narI.
2) Nitrite <=> Ammonia. Ammonia + 3 NAD+ + 2 H2O <=> Nitrite + 3 NADH + 3 H+ (R00787, EC 1.7.1.15). Catalysed by nitrite reductase (NADH) large subunit: nirB (F1D05_26970); nitrite reductase (NADH) small subunit: nirD (F1D05_26975).

Reaction sequence 71 (genes listed for only part of it)
1) L-Ornithine <=> L-Glutamate 5-semialdehyde. Reaction R00667. No gene is listed for this step.
2) L-Glutamate 5-semialdehyde <=> (S)-1-Pyrroline-5-carboxylate. L-Glutamate 5-semialdehyde <=> (S)-1-Pyrroline-5-carboxylate + H2O (R03314). Non-enzymatic.
3) (S)-1-Pyrroline-5-carboxylate <=> L-Proline. L-Proline + NAD+ <=> (S)-1-Pyrroline-5-carboxylate + NADH + H+ (R01248, EC 1.5.1.2). Catalysed by pyrroline-5-carboxylate reductase: proC (F1D05_16735). Alternatively: L-Proline + NADP+ <=> (S)-1-Pyrroline-5-carboxylate + NADPH + H+ (R01251, EC 1.5.1.2). Catalysed by pyrroline-5-carboxylate reductase: proC.
4) L-Proline <=> (S)-1-Pyrroline-5-carboxylate. L-Proline + Quinone <=> (S)-1-Pyrroline-5-carboxylate + Hydroquinone (R01253, EC 1.5.5.2). Catalysed by proline dehydrogenase: F1D05_21110.

Reaction sequence 72 (genes listed for only part of it)
1) 5-(2-Hydroxyethyl)-4-methylthiazole <=> 4-Methyl-5-(2-phosphooxyethyl)thiazole. Reaction R04448. No gene is listed for this step.
2) New starting compound: 4-Amino-5-hydroxymethyl-2-methylpyrimidine <=> 4-Amino-2-methyl-5-(phosphooxymethyl)pyrimidine. ATP + 4-Amino-5-hydroxymethyl-2-methylpyrimidine <=> ADP + 4-Amino-2-methyl-5-(phosphooxymethyl)pyrimidine (R03471, EC 2.7.1.49). Catalysed by hydroxymethylpyrimidine/phosphomethylpyrimidine kinase: thiD.
3) 4-Amino-2-methyl-5-(phosphooxymethyl)pyrimidine <=> 4-Amino-5-hydroxymethyl-2-methylpyrimidine diphosphate. Reaction R04509 (thiD), as in step 7 of reaction sequence 50.
4) 4-Amino-5-hydroxymethyl-2-methylpyrimidine diphosphate + 4-Methyl-5-(2-phosphooxyethyl)thiazole <=> Thiamin monophosphate. 4-Amino-5-hydroxymethyl-2-methylpyrimidine diphosphate + 4-Methyl-5-(2-phosphooxyethyl)thiazole <=> Diphosphate + Thiamin monophosphate (R03223, EC 2.5.1.3). Catalysed by thiamine-phosphate pyrophosphorylase: F1D05_34760.

Reaction sequence 73
1) Starch <=> D-Glucose 1-phosphate. Starch + Orthophosphate <=> Amylose + D-Glucose 1-phosphate (R02111, EC 2.4.1.1). Catalysed by glycogen phosphorylase: F1D05_07095; 4-alpha-glucanotransferase: malQ (F1D05_30835).
2) D-Glucose 1-phosphate <=> D-Glucose 6-phosphate (R08639, EC 5.4.2.2). Catalysed by phosphoglucomutase: F1D05_37885.

Reaction sequence 74 (genes listed for only part of it)
1) D-Glucose 1-phosphate <=> dTDP-glucose. dTTP + D-Glucose 1-phosphate <=> Diphosphate + dTDP-glucose (R02328, EC 2.7.7.24). Catalysed by glucose-1-phosphate thymidylyltransferase: rfbA (F1D05_22735).
2) dTDP-glucose <=> dTDP-4-oxo-6-deoxy-D-glucose. dTDP-glucose <=> dTDP-4-oxo-6-deoxy-D-glucose + H2O (R06513, EC 4.2.1.46). Catalysed by dTDP-glucose 4,6-dehydratase: F1D05_03600, rfbB (F1D05_36815).
3) dTDP-4-oxo-6-deoxy-D-glucose <=> dTDP-4-dehydro-beta-L-rhamnose. Reaction R06514. No gene is listed for this step.
4) dTDP-4-dehydro-beta-L-rhamnose <=> dTDP-L-rhamnose. Reaction R02777. No gene is listed for this step.

Further reactions
* Acetoacetyl-[acp] <=> (3R)-3-Hydroxybutanoyl-[acyl-carrier protein]. (3R)-3-Hydroxybutanoyl-[acyl-carrier protein] + NADP+ <=> Acetoacetyl-[acp] + NADPH + H+ (R04533, EC 1.1.1.100). Catalysed by 3-oxoacyl-[acyl-carrier protein] reductase: F1D05_05130, F1D05_05470, F1D05_06715, F1D05_11120, F1D05_13835, F1D05_18905, F1D05_22100, F1D05_23295, F1D05_28880, F1D05_30780, F1D05_30960, F1D05_37030, fabG (F1D05_37060).
* But-2-enoyl-[acyl-carrier protein] <=> Butyryl-[acp]. Butyryl-[acp] + NAD+ <=> But-2-enoyl-[acyl-carrier protein] + NADH + H+ (R04429, EC 1.3.1.9). Catalysed by enoyl-[acyl-carrier protein] reductase / trans-2-enoyl-CoA reductase (NAD+): fabV (F1D05_07525).
* Butyryl-[acp] + Malonyl-[acyl-carrier protein] <=> 3-Oxohexanoyl-[acp]. Butyryl-[acp] + Malonyl-[acyl-carrier protein] <=> 3-Oxohexanoyl-[acp] + CO2 + Acyl-carrier protein (R04952, EC 2.3.1.179). Catalysed by 3-oxoacyl-[acyl-carrier-protein] synthase II: F1D05_15010, F1D05_15025.
* 3-Oxohexanoyl-[acp] <=> (3R)-3-Hydroxyhexanoyl-[acyl-carrier protein]. (3R)-3-Hydroxyhexanoyl-[acyl-carrier protein] + NADP+ <=> 3-Oxohexanoyl-[acp] + NADPH + H+ (R04953, EC 1.1.1.100). Catalysed by 3-oxoacyl-[acyl-carrier protein] reductase: F1D05_05130, F1D05_05470, F1D05_06715, F1D05_11120, F1D05_13835, F1D05_18905, F1D05_22100, F1D05_23295, F1D05_28880, F1D05_30780, F1D05_30960, F1D05_37030, fabG.
* trans-Hex-2-enoyl-[acp] <=> Hexanoyl-[acp]. Hexanoyl-[acp] + NAD+ <=> trans-Hex-2-enoyl-[acp] + NADH + H+ (R04955, EC 1.3.1.9). Catalysed by enoyl-[acyl-carrier protein] reductase / trans-2-enoyl-CoA reductase (NAD+): fabV.
* Hexanoyl-[acp] + Malonyl-[acyl-carrier protein] <=> 3-Oxooctanoyl-[acp]. Hexanoyl-[acp] + Malonyl-[acyl-carrier protein] <=> 3-Oxooctanoyl-[acp] + CO2 + Acyl-carrier protein (R04957, EC 2.3.1.179). Catalysed by 3-oxoacyl-[acyl-carrier-protein] synthase II: F1D05_15010, F1D05_15025.
* 3-Oxooctanoyl-[acp] <=> (3R)-3-Hydroxyoctanoyl-[acyl-carrier protein]. (3R)-3-Hydroxyoctanoyl-[acyl-carrier protein] + NADP+ <=> 3-Oxooctanoyl-[acp] + NADPH + H+ (R04536, EC 1.1.1.100). Catalysed by 3-oxoacyl-[acyl-carrier protein] reductase: F1D05_05130, F1D05_05470, F1D05_06715, F1D05_11120, F1D05_13835, F1D05_18905, F1D05_22100, F1D05_23295, F1D05_28880, F1D05_30780, F1D05_30960, F1D05_37030, fabG.
* trans-Oct-2-enoyl-[acp] <=> Octanoyl-[acp]. Octanoyl-[acp] + NAD+ <=> trans-Oct-2-enoyl-[acp] + NADH + H+ (R04958, EC 1.3.1.9). Catalysed by enoyl-[acyl-carrier protein] reductase / trans-2-enoyl-CoA reductase (NAD+): fabV.
* Octanoyl-[acp] + Malonyl-[acyl-carrier protein] <=> 3-Oxodecanoyl-[acp]. Octanoyl-[acp] + Malonyl-[acyl-carrier protein] <=> 3-Oxodecanoyl-[acp] + CO2 + Acyl-carrier protein (R04960, EC 2.3.1.179). Catalysed by 3-oxoacyl-[acyl-carrier-protein] synthase II: F1D05_15010, F1D05_15025.
* 3-Oxodecanoyl-[acp] <=> (3R)-3-Hydroxydecanoyl-[acyl-carrier protein]. (3R)-3-Hydroxydecanoyl-[acyl-carrier protein] + NADP+ <=> 3-Oxodecanoyl-[acp] + NADPH (R04534, EC 1.1.1.100). Catalysed by 3-oxoacyl-[acyl-carrier protein] reductase: F1D05_05130, F1D05_05470, F1D05_06715, F1D05_11120, F1D05_13835, F1D05_18905, F1D05_22100, F1D05_23295, F1D05_28880, F1D05_30780, F1D05_30960, F1D05_37030, fabG.
* trans-Dec-2-enoyl-[acp] <=> Decanoyl-[acp]. Decanoyl-[acp] + NAD+ <=> trans-Dec-2-enoyl-[acp] + NADH + H+ (R04961, EC 1.3.1.9). Catalysed by enoyl-[acyl-carrier protein] reductase / trans-2-enoyl-CoA reductase (NAD+): fabV.
* Decanoyl-[acp] + Malonyl-[acyl-carrier protein] <=> 3-Oxododecanoyl-[acp]. Decanoyl-[acp] + Malonyl-[acyl-carrier protein] <=> 3-Oxododecanoyl-[acp] + CO2 + Acyl-carrier protein (R04963, EC 2.3.1.179). Catalysed by 3-oxoacyl-[acyl-carrier-protein] synthase II: F1D05_15010, F1D05_15025.
* 3-Oxododecanoyl-[acp] <=> (3R)-3-Hydroxydodecanoyl-[acyl-carrier protein]. (3R)-3-Hydroxydodecanoyl-[acyl-carrier protein] + NADP+ <=> 3-Oxododecanoyl-[acp] + NADPH + H+ (R04964, EC 1.1.1.100). Catalysed by 3-oxoacyl-[acyl-carrier protein] reductase: F1D05_05130, F1D05_05470, F1D05_06715, F1D05_11120, F1D05_13835, F1D05_18905, F1D05_22100, F1D05_23295, F1D05_28880, F1D05_30780, F1D05_30960, F1D05_37030, fabG.
* trans-Dodec-2-enoyl-[acp] <=> Dodecanoyl-[acyl-carrier protein]. Dodecanoyl-[acyl-carrier protein] + NAD+ <=> trans-Dodec-2-enoyl-[acp] + NADH + H+ (R04724, EC 1.3.1.9). Catalysed by enoyl-[acyl-carrier protein] reductase / trans-2-enoyl-CoA reductase (NAD+): fabV.
* Dodecanoyl-[acyl-carrier protein] + Malonyl-[acyl-carrier protein] <=> 3-Oxotetradecanoyl-[acp]. Dodecanoyl-[acyl-carrier protein] + Malonyl-[acyl-carrier protein] <=> 3-Oxotetradecanoyl-[acp] + CO2 + Acyl-carrier protein (R04726, EC 2.3.1.179). Catalysed by 3-oxoacyl-[acyl-carrier-protein] synthase II: F1D05_15010, F1D05_15025.
* 3-Oxotetradecanoyl-[acp] <=> (3R)-3-Hydroxytetradecanoyl-[acyl-carrier protein]. (3R)-3-Hydroxytetradecanoyl-[acyl-carrier protein] + NADP+ <=> 3-Oxotetradecanoyl-[acp] + NADPH + H+ (R04566, EC 1.1.1.100). Catalysed by 3-oxoacyl-[acyl-carrier protein] reductase: F1D05_05130, F1D05_05470, F1D05_06715, F1D05_11120, F1D05_13835, F1D05_18905, F1D05_22100, F1D05_23295, F1D05_28880, F1D05_30780, F1D05_30960, F1D05_37030, fabG.
* trans-Tetradec-2-enoyl-[acp] <=> Tetradecanoyl-[acp]. Tetradecanoyl-[acp] + NAD+ <=> trans-Tetradec-2-enoyl-[acp] + NADH + H+ (R04966, EC 1.3.1.9). Catalysed by enoyl-[acyl-carrier protein] reductase / trans-2-enoyl-CoA reductase (NAD+): fabV.
* Tetradecanoyl-[acp] + Malonyl-[acyl-carrier protein] <=> 3-Oxohexadecanoyl-[acp]. Tetradecanoyl-[acp] + Malonyl-[acyl-carrier protein] <=> 3-Oxohexadecanoyl-[acp] + CO2 + Acyl-carrier protein (R04968, EC 2.3.1.179). Catalysed by 3-oxoacyl-[acyl-carrier-protein] synthase II: F1D05_15010, F1D05_15025.
* 3-Oxohexadecanoyl-[acp] <=> (3R)-3-Hydroxypalmitoyl-[acyl-carrier protein]. (3R)-3-Hydroxypalmitoyl-[acyl-carrier protein] + NADP+ <=> 3-Oxohexadecanoyl-[acp] + NADPH + H+ (R04543, EC 1.1.1.100). Catalysed by 3-oxoacyl-[acyl-carrier protein] reductase: F1D05_05130, F1D05_05470, F1D05_06715, F1D05_11120, F1D05_13835, F1D05_18905, F1D05_22100, F1D05_23295, F1D05_28880, F1D05_30780, F1D05_30960, F1D05_37030, fabG.
* trans-Hexadec-2-enoyl-[acp] <=> Hexadecanoyl-[acp]. Hexadecanoyl-[acp] + NAD+ <=> trans-Hexadec-2-enoyl-[acp] + NADH + H+ (R04969, EC 1.3.1.9). Catalysed by enoyl-[acyl-carrier protein] reductase / trans-2-enoyl-CoA reductase (NAD+): fabV.
* (25R)-3alpha,7alpha,12alpha-Trihydroxy-5beta-cholestan-26-oyl-CoA <=> (25S)-3alpha,7alpha,12alpha-Trihydroxy-5beta-cholestan-26-oyl-CoA (R08734, EC 5.1.99.4). Catalysed by alpha-methylacyl-CoA racemase: F1D05_03470.
* (25R)-3alpha,7alpha-Dihydroxy-5beta-cholestanoyl-CoA <=> (25S)-3alpha,7alpha-Dihydroxy-5beta-cholestanoyl-CoA (R08739, EC 5.1.99.4). Catalysed by alpha-methylacyl-CoA racemase: F1D05_03470.
* 3-Hydroxypropionyl-CoA <=> Propenoyl-CoA. 3-Hydroxypropionyl-CoA <=> Propenoyl-CoA + H2O (R03045, EC 4.2.1.17). Catalysed by enoyl-CoA hydratase: F1D05_07015; 3-hydroxyacyl-CoA dehydrogenase / enoyl-CoA hydratase / 3-hydroxybutyryl-CoA epimerase: F1D05_03505.
* Long-chain trans-2-enoyl-[acyl-carrier protein] => Long-chain acyl-[acyl-carrier protein]. Long-chain acyl-[acyl-carrier protein] + NAD+ <=> Long-chain trans-2-enoyl-[acyl-carrier protein] + NADH + H+ (R13261, EC 1.3.1.118). Catalysed by meromycolic acid enoyl-[acyl-carrier protein] reductase: fabI (F1D05_37065).
* Very-long-chain trans-2-enoyl-[acyl-carrier protein] => Very-long-chain acyl-[acyl-carrier protein]. Very-long-chain acyl-[acyl-carrier protein] + NAD+ <=> Very-long-chain trans-2-enoyl-[acyl-carrier protein] + NADH + H+ (R13265, EC 1.3.1.118). Catalysed by meromycolic acid enoyl-[acyl-carrier protein] reductase: fabI.
* Ultra-long-chain mono-unsaturated trans-2-enoyl-[acyl-carrier protein] <=> Ultra-long-chain mono-unsaturated acyl-[acyl-carrier protein]. Ultra-long-chain mono-unsaturated acyl-[acyl-carrier protein] + NAD+ <=> Ultra-long-chain mono-unsaturated trans-2-enoyl-[acyl-carrier protein] + NADH + H+ (R13269, EC 1.3.1.118). Catalysed by meromycolic acid enoyl-[acyl-carrier protein] reductase: fabI.
* Ultra-long-chain di-unsaturated trans-2-enoyl-[acyl-carrier protein] <=> Ultra-long-chain di-unsaturated acyl-[acyl-carrier protein]. Ultra-long-chain di-unsaturated acyl-[acyl-carrier protein] + NAD+ <=> Ultra-long-chain di-unsaturated trans-2-enoyl-[acyl-carrier protein] + NADH + H+ (R13273, EC 1.3.1.118). Catalysed by meromycolic acid enoyl-[acyl-carrier protein] reductase: fabI.
* 2-Hydroxymuconate semialdehyde <=> 2-Hydroxymuconate. 2-Hydroxymuconate semialdehyde + NAD+ + H2O <=> 2-Hydroxymuconate + NADH + H+ (R02762, EC 1.2.1.85). Catalysed by aminomuconate-semialdehyde/2-hydroxymuconate-6-semialdehyde dehydrogenase: F1D05_11675.
* 2-Hydroxymuconate <=> gamma-Oxalocrotonate (R03966, EC 5.3.2.6). Catalysed by 4-oxalocrotonate tautomerase: F1D05_31930.
* 2-Hydroxy-5-methyl-cis,cis-muconic semialdehyde <=> 2-Hydroxy-5-methyl-cis,cis-muconate. 2-Hydroxy-5-methyl-cis,cis-muconic semialdehyde + NAD+ + H2O <=> 2-Hydroxy-5-methyl-cis,cis-muconate + NADH + H+ (R05353, EC 1.2.1.85). Catalysed by aminomuconate-semialdehyde/2-hydroxymuconate-6-semialdehyde dehydrogenase: F1D05_11675.
* 2-Hydroxy-5-methyl-cis,cis-muconate <=> 2-Oxo-5-methyl-cis-muconate (R05389, EC 5.3.2.6). Catalysed by 4-oxalocrotonate tautomerase: F1D05_31930.
* OPC8-CoA <=> trans-2-Enoyl-OPC8-CoA. OPC8-CoA + FAD <=> trans-2-Enoyl-OPC8-CoA + FADH2 (R07888, EC 1.3.3.6). Catalysed by acyl-CoA oxidase: F1D05_17220.
* 3-Oxo-OPC8-CoA <=> OPC6-CoA. OPC6-CoA + Acetyl-CoA <=> CoA + 3-Oxo-OPC8-CoA (R07891, EC 2.3.1.16). Catalysed by acetyl-CoA acyltransferase: F1D05_36930.
* OPC6-CoA <=> trans-2-Enoyl-OPC6-CoA. OPC6-CoA + FAD <=> trans-2-Enoyl-OPC6-CoA + FADH2 (R07892, EC 1.3.3.6). Catalysed by acyl-CoA oxidase: F1D05_17220.
* 3-Oxo-OPC6-CoA <=> OPC4-CoA. OPC4-CoA + Acetyl-CoA <=> CoA + 3-Oxo-OPC6-CoA (R07895, EC 2.3.1.16). Catalysed by acetyl-CoA acyltransferase: F1D05_36930.
* OPC4-CoA <=> trans-2-Enoyl-OPC4-CoA. OPC4-CoA + FAD <=> trans-2-Enoyl-OPC4-CoA + FADH2 (R07896, EC 1.3.3.6). Catalysed by acyl-CoA oxidase: F1D05_17220.
* 3-Oxo-OPC4-CoA <=> (+)-7-Isojasmonic acid CoA. (+)-7-Isojasmonic acid CoA + Acetyl-CoA <=> CoA + 3-Oxo-OPC4-CoA (R07899, EC 2.3.1.16). Catalysed by acetyl-CoA acyltransferase: F1D05_36930.
* (2S)-Ethylmalonyl-CoA <=> (2R)-Ethylmalonyl-CoA (R09979, EC 5.1.99.1). Catalysed by methylmalonyl-CoA/ethylmalonyl-CoA epimerase: mce.
* (2R)-Ethylmalonyl-CoA <=> (2S)-Methylsuccinyl-CoA (R09292, EC 5.4.99.63). Catalysed by ethylmalonyl-CoA mutase: F1D05_07480.
* 2-Oxoglutarate <=> L-Glutamate. L-Glutamate + NADP+ + H2O <=> 2-Oxoglutarate + Ammonia + NADPH + H+ (R00248, EC 1.4.1.13). Catalysed by glutamate synthase (NADPH) small chain: F1D05_35825.
* D-Erythrose 4-phosphate + Glycerone phosphate <=> Sedoheptulose 1,7-bisphosphate. Sedoheptulose 1,7-bisphosphate <=> Glycerone phosphate + D-Erythrose 4-phosphate (R01829, EC 4.1.2.13). Catalysed by fructose-bisphosphate aldolase, class II: F1D05_13950, fbaA.
* 5'-Methylthioadenosine <=> 5-Methylthio-D-ribose. 5'-Methylthioadenosine + H2O <=> Adenine + 5-Methylthio-D-ribose (R01401, EC 3.2.2.9). Catalysed by adenosylhomocysteine nucleosidase: F1D05_35515.
* 5'-Methylthioadenosine <=> S-Methyl-5-thio-D-ribose 1-phosphate. 5'-Methylthioadenosine + Orthophosphate <=> Adenine + S-Methyl-5-thio-D-ribose 1-phosphate (R01402, EC 2.4.2.28). Catalysed by 5'-methylthioadenosine phosphorylase: F1D05_00230; purine-nucleoside/S-methyl-5'-thioadenosine phosphorylase / adenosine deaminase: F1D05_34950.
* Cobalt-precorrin 6 <=> Cobalt-dihydro-precorrin 6. Cobalt-precorrin 6 + NADH + H+ <=> Cobalt-dihydro-precorrin 6 + NAD+ (R05812, EC 1.3.1.106). Catalysed by precorrin-6A/cobalt-precorrin-6A reductase: F1D05_08575.
* Cobalt-dihydro-precorrin 6 <=> Cobalt-precorrin 7. Cobalt-dihydro-precorrin 6 + S-Adenosyl-L-methionine <=> Cobalt-precorrin 7 + S-Adenosyl-L-homocysteine + CO2 (R07774, EC 2.1.1.196). Catalysed by precorrin-6B C5,15-methyltransferase / cobalt-precorrin-6B C5,C15-methyltransferase: cbiE.
* Cobalt-precorrin 7 <=> Cobalt-precorrin 8. Cobalt-precorrin 7 + S-Adenosyl-L-methionine <=> Cobalt-precorrin 8 + S-Adenosyl-L-homocysteine (R07775, EC 2.1.1.289). Catalysed by precorrin-6B C5,15-methyltransferase / cobalt-precorrin-6B C5,C15-methyltransferase: cbiE.
* Cobalt-precorrin 8 <=> Cobyrinate (R05814, EC 5.4.99.60). Catalysed by precorrin-8X/cobalt-precorrin-8 methylmutase: F1D05_07865.
* Cobyrinate <=> Cob(II)yrinate a,c diamide. Cobyrinate + 2 L-Glutamine + 2 ATP + 2 H2O <=> Cob(II)yrinate a,c diamide + 2 L-Glutamate + 2 ADP + 2 Orthophosphate (R05815, EC 6.3.5.11). Catalysed by cobyrinic acid a,c-diamide synthase: F1D05_36150.
* Dolichyl phosphate D-mannose + [Protein]-L-serine <=> (Man)1 (Ser/Thr)1. Dolichyl phosphate D-mannose + [Protein]-L-serine <=> Dolichyl phosphate + G13027 (R07620, EC 2.4.1.109). Catalysed by dolichyl-phosphate-mannose-protein mannosyltransferase: F1D05_12985.
* 5-Aminopentanoate <=> 5-Oxopentanoate. 5-Aminopentanoate + 2-Oxoglutarate <=> 5-Oxopentanoate + L-Glutamate (R02274, EC 2.6.1.48). Catalysed by 4-aminobutyrate aminotransferase / (S)-3-amino-2-methylpropionate transaminase / 5-aminovalerate transaminase: gabT.
* 5-Oxopentanoate <=> Glutarate. 5-Oxopentanoate + NAD+ + H2O <=> Glutarate + NADH + H+ (R02401, EC 1.2.1.20). Catalysed by succinate-semialdehyde dehydrogenase / glutarate-semialdehyde dehydrogenase: F1D05_14735, F1D05_17370.

This pathway is Metabolic pathways - Kribbella qitaiheensis.
KEGG pathway kqi01100
